Pyrimidine synthesis in Lactobacillus brevis ATCC 367
Subsystem of AGORA 1.03 Lactobacillus brevis ATCC 367, a genome-scale metabolic model of Lactobacillus brevis ATCC 367. It holds 23 reactions and 6 genes.

- 2 ATP + L-glutamine + Water + Bicarbonate -> 2 ADP + Carbamoyl phosphate + L-glutamate(1-) + 2 proton + hydrogenphosphate in the cytosol. Carbamoyl-Phosphate Synthase (Glutamine-Hydrolysing) (EC 6.3.5.5), encoded by 387344.15.peg..
- L-aspartate(1-) + Carbamoyl phosphate -> N-Carbamoyl-L-aspartate + proton + hydrogenphosphate in the cytosol. aspartate carbamoyltransferase (EC 2.1.3.2), encoded by 387344.15.peg..
- (S)-dihydroorotate + Water <-> N-Carbamoyl-L-aspartate + proton in the cytosol. Dihydroorotase (EC 3.5.2.3), encoded by 387344.15.peg..
- ATP + L-glutamine + Water + UTP -> ADP + CTP + L-glutamate(1-) + 2 proton + hydrogenphosphate in the cytosol. CTP Synthase (Glutamine) (EC 6.3.4.2), encoded by 387344.13.peg.478.
- (S)-dihydroorotate + Menaquinone 8 -> Menaquinol 8 + Orotate in the cytosol. dihydroorotic acid (menaquinone-8), encoded by 387344.15.peg..
- Orotate + 5-Phospho-alpha-D-ribose 1-diphosphate -> Orotidine 5-phosphate + Diphosphate in the cytosol. Orotidine-5-phosphate pyrophosphate phosphoribosyltransferase, encoded by 387344.15.peg..
- proton + Orotidine 5-phosphate -> carbon dioxide + UMP in the cytosol. Orotidine-5-Phosphate Decarboxylase (EC 4.1.1.23), encoded by 387344.15.peg..
- (S)-dihydroorotate + Fumarate -> Orotate + Succinate in the cytosol. Fumarate dependent DHORD (EC 1.3.98.1), encoded by 387344.15.peg..
- ATP + Uridine -> ADP + proton + UMP in the cytosol. Uridine Kinase (ATP:Uridine) (EC 2.7.1.213, 2.7.1.48), encoded by 387344.13.peg.979.
- Cytidine + dCTP -> CMP + dCDP + proton in the cytosol. cytidine kinase (dCTP:Cytidine), encoded by 387344.13.peg.979.
- Cytidine + dUTP -> CMP + dUDP + proton in the cytosol. cytidine kinase (dUTP:Cytidine), encoded by 387344.13.peg.979.
- Cytidine + dATP -> CMP + dADP + proton in the cytosol. cytidine kinase (dATP:Cytidine), encoded by 387344.13.peg.979.
- Cytidine + dGTP -> CMP + dGDP + proton in the cytosol. cytidine kinase (dGTP:Cytidine), encoded by 387344.13.peg.979.
- Cytidine + dTTP -> CMP + dTDP + proton in the cytosol. cytidine kinase (dTTP:Cytidine), encoded by 387344.13.peg.979.
- GTP + Uridine -> GDP + proton + UMP in the cytosol. uridine kinase (GTP:Uridine) (EC 2.7.1.48), encoded by 387344.13.peg.979.
- ITP(3-) + Uridine -> proton + IDP(3-) + UMP in the cytosol. Urik3 (EC 2.7.1.48), encoded by 387344.13.peg.979.
- Uridine + UTP -> proton + UDP + UMP in the cytosol. uridine kinase (UTP:Uridine), encoded by 387344.13.peg.979.
- dCTP + Uridine -> dCDP + proton + UMP in the cytosol. uridine kinase (dCTP:Uridine), encoded by 387344.13.peg.979.
- dUTP + Uridine -> dUDP + proton + UMP in the cytosol. uridine kinase (dUTP:Uridine), encoded by 387344.13.peg.979.
- dATP + Uridine -> dADP + proton + UMP in the cytosol. uridine kinase (dATP:Uridine), encoded by 387344.13.peg.979.
- dGTP + Uridine -> dGDP + proton + UMP in the cytosol. uridine kinase (dGTP:Uridine), encoded by 387344.13.peg.979.
- dTTP + Uridine -> dTDP + proton + UMP in the cytosol. uridine kinase (dTTP:Uridine), encoded by 387344.13.peg.979.
- alpha-D-Ribose 5-phosphate + uracil <-> Water + Pseudouridine 5-phosphate in the cytosol. yUMP synthetase, encoded by (387344.13.peg.1258 and 387344.13.peg.1562) or 387344.13.peg.802.

Genes: 387344.15.peg., 387344.13.peg.478, 387344.13.peg.979, 387344.13.peg.1258, 387344.13.peg.1562, 387344.13.peg.802